AGORA2 Salmonella enterica subsp enterica serovar Gallinarum str 9, a genome-scale metabolic model of Salmonella enterica subsp enterica serovar Gallinarum str 9: subsystems with one or two reactions

1. 3-Hydroxypropionyl-CoA hydro-lyase
   3-hydroxypropanoyl-CoA(4-) ⇌ H2O + acryloyl-CoA(4-)  (cytosol)
   Genes: SG9_RS23310 or SG9_RS18305
Subsystem: Carbon fixation pathways in prokaryotes

1. 2 aminoethylphosphonate pyruvate transaminase, EC 2.6.1.37
   (2-Aminoethyl)phosphonate + Pyruvate → L-alanine + Phosphonoacetaldehyde  (cytosol)
   Genes: SG9_RS09455
Subsystem: Phosphonate and phosphinate metabolism

1. Acylamide aminohydrolase, EC 3.5.1.4
   Benzamide + H2O → benzoate + Ammonium  (cytosol)
   Genes: SG9_RS08900 or SG9_RS10325
Subsystem: Aminobenzoate degradation

1. Benzamide diffusion extracellular to periplasm
   Benzamide [extracellular space] ⇌ Benzamide [periplasm]
Subsystem: Transport, extracellular

1. isochorismatase, EC 3.3.2.1
   H2O + Isochorismate → 2,3-Dihydro-2,3-dihydroxybenzoate + Pyruvate  (cytosol)
   Genes: SG9_RS10160
2. 2,3-dihydro-2,3-dihydroxybenzoate dehydrogenase, EC 1.3.1.28
   2,3-Dihydro-2,3-dihydroxybenzoate + NAD+ ⇌ 2,3-Dihydroxybenzoate + H+ + NADH  (cytosol)
   Genes: SG9_RS10165
Subsystem: Biosynthesis of siderophore group nonribosomal peptides

1. Glucose-1-Phosphate Thymidylyltransferase, EC 2.7.7.24
   dTTP + D-Glucose 1-phosphate + H+ → dTDP-glucose(2-) + Diphosphate  (cytosol)
   Genes: SG9_RS06640 or SG9_RS16995
2. DTDPglucose 4, 6-Dehydratase, EC 4.2.1.46
   dTDP-glucose(2-) → dTDP-4-dehydro-6-deoxy-alpha-D-glucose(2-) + H2O  (cytosol)
   Genes: SG9_RS23575 or SG9_RS17005 or SG9_RS16960
Subsystem: Nucleotide sugar metabolism

1. glutamyl-tRNA reductase, EC 1.2.1.70
   L-Glutamyl-tRNA(Glu) + H+ + NADPH → L-Glutamate 1-semialdehyde + NADP+ + tRNA (Glu)  (cytosol)
   Genes: SG9_RS13555
2. Glutamyl-tRNA synthetase, EC 6.1.1.17
   ATP + L-glutamate + tRNA (Glu) → AMP + L-Glutamyl-tRNA(Glu) + Diphosphate  (cytosol)
   Genes: SG9_RS18445
Subsystem: tRNA Charging

1. Carboxylic Acid Dissociation, EC 4.2.1.1
   CO2 + H2O ⇌ H+ + Bicarbonate  (cytosol)
   Genes: SG9_RS27715 or SG9_RS08295
Subsystem: Miscellaneous

1. Isopentenyl-Diphosphate D-Isomerase, EC 5.3.3.2
   Isopentenyl diphosphate ⇌ Dimethylallyl diphosphate  (cytosol)
   Genes: SG9_RS20705
Subsystem: Squalene and cholesterol synthesis

1. phosphonoacetaldehyde hydrolase, EC 3.11.1.1
   H2O + Phosphonoacetaldehyde → Acetaldehyde + phosphate  (cytosol)
   Genes: SG9_RS09460
Subsystem: Aminophosphonate metabolism

1. Inorganic Diphosphatase, EC 3.6.1.1
   H2O + Diphosphate → H+ + 2 phosphate  (cytosol)
   Genes: SG9_RS26960
Subsystem: Oxidative phosphorylation

1. RE1944, EC 2.3.1.65
   ATP + Lipoate ⇌ lipoyl-AMP(1-) + Diphosphate  (cytosol)
   Genes: SG9_RS27575 or SG9_RS27570
Subsystem: Lipoate metabolism

1. Selenophosphate Synthase, EC 2.7.9.3
   ATP + H2O + Selenide → AMP + phosphate + Selenophosphate  (cytosol)
   Genes: SG9_RS15655
Subsystem: Selenoamino acid metabolism

1. Acetyl-CoA:acetoacetyl-CoA transferase, alpha subunit (EC 2.8.3.8), EC 2.8.3.-
   Naphthyl-2-methyl-succinic acid + Succinyl-CoA ⇌ Naphthyl-2-methyl-succinyl-CoA + Succinate  (cytosol)
   Genes: SG9_RS15390 and SG9_RS15390
Subsystem: Naphthalene degradation